Fatty acid biosynthesis in Gardnerella vaginalis 409-05
Subsystem of 553190.4 (emmamglass/Bacterial_Pathogens_GENRE_Database), a genome-scale metabolic model of Gardnerella vaginalis 409-05. It holds 36 reactions and 6 genes.
The model file names no subsystems; reactions are grouped by the subsystem or pathway that their identifiers have in BiGG, VMH, KEGG or MetaCyc, so a group may be only a fragment of its pathway.
Gene identifiers with a prefix, such as gva:HMPREF0424_1197, appear to be sequence matches in KEGG and can belong to other species.

1. 3-Oxo-Dodecanoyl-[Acyl-Carrier Protein] Reductase, EC 1.1.1.100, 2.3.1.85, 2.3.1.86
   NADP + D-3-Hydroxydodecanoyl-[acp] <-> NADPH + 3-oxododecanoyl-acp  (cytosol)
   Genes: gva:HMPREF0424_1197

2. 3-oxo-dodecanoyl-[acyl-carrier protein] synthase, EC 2.3.1.179, 2.3.1.180, 2.3.1.41
   Decanoyl-ACP + Malonyl-acyl-carrierprotein- <-> CO2 + 3-oxododecanoyl-acp + ACP  (cytosol)
   Genes: gva:HMPREF0424_1197

3. 3-oxoacyl-[acyl-carrier-protein] synthase, EC 2.3.1.179, 2.3.1.180, 2.3.1.41
   Myristoyl-ACP + Malonyl-acyl-carrierprotein- <-> CO2 + 3-oxohexadecanoyl-acp + ACP  (cytosol)
   Genes: gva:HMPREF0424_1197

4. (3R)-3-Hydroxypalmitoyl-[acyl-carrier-protein]:NADP+ oxidoreductase, EC 1.1.1.100, 2.3.1.85, 2.3.1.86
   R-3-hydroxypalmitoyl-acyl-carrierprotein- + NADP + 2 H+ <-> NADPH + 3-oxohexadecanoyl-acp  (cytosol)
   Genes: gva:HMPREF0424_1197

5. Acetoacetyl-[Acyl-Carrier Protein] Synthase, EC 2.3.1.179, 2.3.1.180, 2.3.1.41
   Acetyl-ACP + Malonyl-acyl-carrierprotein- <-> Acetoacetyl-ACP + CO2 + ACP  (cytosol)
   Genes: gva:HMPREF0424_1197

6. (3R)-3-Hydroxybutanoyl-[acyl-carrier protein]:NADP+ oxidoreductase, EC 1.1.1.100, 2.3.1.85, 2.3.1.86
   (R)-3-Hydroxybutanoyl-[acyl-carrier protein] + NADP <-> NADPH + Acetoacetyl-ACP  (cytosol)
   Genes: gva:HMPREF0424_1197

7. 3-Oxoacyl-[Acyl-Carrier-Protein] Synthase Homolog, EC 2.3.1.-, 2.3.1.179, 2.3.1.41
   hexadecanoyl-acp + H+ + Malonyl-acyl-carrierprotein- <-> 3-Oxostearoyl-[acp] + CO2 + ACP  (cytosol)
   Genes: gva:HMPREF0424_1197

8. Beta-Ketoacyl-Acp Synthetase, EC 2.3.1.179, 2.3.1.180, 2.3.1.41
   Dodecanoyl-ACP + Malonyl-acyl-carrierprotein- <-> CO2 + 3-oxotetradecanoyl-acp + ACP  (cytosol)
   Genes: gva:HMPREF0424_1197

9. 3-Oxo-Meristoyl-[Acyl-Carrier Protein] Reductase, EC 1.1.1.100, 2.3.1.85, 2.3.1.86
   HMA + NADP <-> 3-oxotetradecanoyl-acp + NADPH  (cytosol)
   Genes: gva:HMPREF0424_1197

10. FabD, EC 2.3.1.39, 2.3.1.85, 2.3.1.86
   Malonyl-CoA + H+ + ACP <-> CoA + Malonyl-acyl-carrierprotein-  (cytosol)
   Genes: gva:HMPREF0424_1197

11. 3-oxo-decanoyl-[acyl-carrier protein] synthase, EC 2.3.1.179, 2.3.1.180, 2.3.1.41
   Octanoyl-ACP + Malonyl-acyl-carrierprotein- <-> 3-oxodecanoyl-acp + CO2 + ACP  (cytosol)
   Genes: gva:HMPREF0424_1197

12. (3R)-3-Hydroxydecanoyl-[acyl-carrier-protein]:NADP+ oxidoreductase, EC 1.1.1.100, 2.3.1.85, 2.3.1.86
   (R)-3-Hydroxydecanoyl-[acyl-carrier protein] + NADP <-> NADPH + H+ + 3-oxodecanoyl-acp  (cytosol)
   Genes: gva:HMPREF0424_1197

13. 3-oxoacyl-[acyl-carrier-protein] synthase III, beta-ketoacyl-ACP synthase III / 3-ketoacyl-acyl carrier protein synthase III (KAS III), EC 2.3.1.179, 2.3.1.180, 2.3.1.38
   Acetyl-CoA + ACP <-> CoA + Acetyl-ACP  (cytosol)
   Genes: gva:HMPREF0424_1197

14. 3-oxo-hexanoyl-[acyl-carrier protein] synthase, EC 2.3.1.179, 2.3.1.180, 2.3.1.41
   Butyryl-ACP + Malonyl-acyl-carrierprotein- <-> 3-Oxohexanoyl-[acp] + CO2 + ACP  (cytosol)
   Genes: gva:HMPREF0424_1197

15. 3-Hydroxyhexanoyl-[Acyl-Carrier Protein] Reductase, EC 1.1.1.100, 2.3.1.85, 2.3.1.86
   NADP + D-3-Hydroxyhexanoyl-[acp] <-> NADPH + 3-Oxohexanoyl-[acp]  (cytosol)
   Genes: gva:HMPREF0424_1197

16. 3-oxo-octanoyl-[acyl-carrier protein] synthase, EC 2.3.1.179, 2.3.1.180, 2.3.1.41
   H+ + Hexanoyl-ACP + Malonyl-acyl-carrierprotein- <-> CO2 + 3-oxooctanoyl-acp + ACP  (cytosol)
   Genes: gva:HMPREF0424_1197

17. (3R)-3-Hydroxyoctanoyl-[acyl-carrier-protein]:NADP+ oxidoreductase, EC 1.1.1.100, 2.3.1.85, 2.3.1.86
   (R)-3-Hydroxyoctanoyl-[acyl-carrier protein] + NADP <-> 3-oxooctanoyl-acp + NADPH + H+  (cytosol)
   Genes: gva:HMPREF0424_1197

18. 3-oxoacyl-[acyl-carrier-protein] reductase, EC 1.1.1.100
   NADPH + H+ + 3-Oxostearoyl-[acp] <-> NADP + 3-Hydroxystearoyl-[acp]  (cytosol)
   Genes: gva:HMPREF0424_1197

19. 3-Hydroxyacyl-Thioester Dehydratase, EC 4.2.1.-
   3-Hydroxystearoyl-[acp] <-> (2E)-Octadecenoyl-[acp] + H2O  (cytosol)
   Genes: gva:HMPREF0424_1197

20. Trans-Octadec-2-Enoyl-[Acyl-Carrier-Protein] Reductase, EC 1.3.1.-, 1.3.1.9
   Stearoyl-[acyl-carrier protein] + NAD <-> NADH + H+ + (2E)-Octadecenoyl-[acp]  (cytosol)
   Genes: gva:HMPREF0424_1197 or sgy:Sgly_3035

21. Trans Dodec-2-Enoyl-[Acp] Reductase, EC 1.3.1.9, 2.3.1.86
   NAD + Dodecanoyl-ACP <-> NADH + 2 H+ + (2E)-Dodecenoyl-[acp]  (cytosol)
   Genes: gva:HMPREF0424_1197 or sgy:Sgly_3035

22. Fatty-Acid Synthase, EC 2.3.1.85, 2.3.1.86, 4.2.1.58
   D-3-Hydroxydodecanoyl-[acp] <-> H2O + (2E)-Dodecenoyl-[acp]  (cytosol)
   Genes: gva:HMPREF0424_1197

23. 2enoyl-acp reductase (c10:0), EC 1.3.1.9, 2.3.1.86
   Decanoyl-ACP + NAD <-> (2E)-Decenoyl-[acp] + NADH + 2 H+  (cytosol)
   Genes: gva:HMPREF0424_1197 or sgy:Sgly_3035

24. Fatty-Acid Synthase, EC 2.3.1.85, 2.3.1.86, 4.2.1.58
   (R)-3-Hydroxydecanoyl-[acyl-carrier protein] <-> H2O + H+ + (2E)-Decenoyl-[acp]  (cytosol)
   Genes: gva:HMPREF0424_1197

25. Fatty-Acid Synthase, EC 2.3.1.85, 2.3.1.86, 4.2.1.58
   (R)-3-Hydroxyoctanoyl-[acyl-carrier protein] <-> H2O + (2E)-Octenoyl-[acp]  (cytosol)
   Genes: gva:HMPREF0424_1197

26. Trans Oct-2-Enoyl-[Acp] Reductase, EC 1.3.1.9, 2.3.1.86
   Octanoyl-ACP + NAD <-> NADH + H+ + (2E)-Octenoyl-[acp]  (cytosol)
   Genes: gva:HMPREF0424_1197 or sgy:Sgly_3035

27. Fatty-Acid Synthase, EC 2.3.1.85, 2.3.1.86, 4.2.1.59
   HMA <-> (2E)-Tetradecenoyl-[acp] + H2O  (cytosol)
   Genes: gva:HMPREF0424_1197

28. C-acyltransferase(decarboxylating, oxoacyl- and enoyl-reducing), EC 1.3.1.9, 2.3.1.86
   NAD + Myristoyl-ACP <-> NADH + 2 H+ + (2E)-Tetradecenoyl-[acp]  (cytosol)
   Genes: gva:HMPREF0424_1197 or sgy:Sgly_3035

29. 2enoyl-acp reductase (c16:0), EC 1.3.1.9, 2.3.1.86
   NAD + hexadecanoyl-acp <-> (2E)-Hexadecenoyl-[acp] + NADH + H+  (cytosol)
   Genes: gva:HMPREF0424_1197 or sgy:Sgly_3035

30. Fatty-Acid Synthase, EC 2.3.1.85, 2.3.1.86, 4.2.1.61
   2 H+ + R-3-hydroxypalmitoyl-acyl-carrierprotein- <-> H2O + (2E)-Hexadecenoyl-[acp]  (cytosol)
   Genes: gva:HMPREF0424_1197

31. Trans Hex-2-Enoyl-[Acp]-Reductase, EC 1.3.1.9, 2.3.1.86
   Hexanoyl-ACP + NAD <-> (2E)-Hexenoyl-[acp] + NADH + H+  (cytosol)
   Genes: gva:HMPREF0424_1197 or sgy:Sgly_3035

32. Fatty-Acid Synthase, EC 2.3.1.85, 2.3.1.86, 4.2.1.58
   D-3-Hydroxyhexanoyl-[acp] <-> H2O + (2E)-Hexenoyl-[acp]  (cytosol)
   Genes: gva:HMPREF0424_1197

33. 2enoyl-acp reductase (c4:0), EC 1.3.1.9, 2.3.1.86
   Butyryl-ACP + NAD <-> But-2-enoyl-[acyl-carrier protein] + NADH + 2 H+  (cytosol)
   Genes: gva:HMPREF0424_1197 or sgy:Sgly_3035

34. Crotonoyl-[Acyl-Carrier-Protein] Hydratase, EC 4.2.1.58
   (R)-3-Hydroxybutanoyl-[acyl-carrier protein] <-> H2O + But-2-enoyl-[acyl-carrier protein]  (cytosol)
   Genes: gva:HMPREF0424_1197

35. Acyl-Coenzyme A Ligase, EC 6.2.1.3
   Palmitate + ATP + CoA -> Palmitoyl-CoA + PPi + AMP + H+  (cytosol)
   Genes: gva:HMPREF0424_0812 or gva:HMPREF0424_0860 or gva:HMPREF0424_0949

36. ACCOACr, EC 6.4.1.2
   ATP + Acetyl-CoA + H2CO3 -> ADP + Phosphate + H+ + Malonyl-CoA  (cytosol)
   Genes: gva:HMPREF0424_1199